One subsystem of Path2Models BMID000000141425, a genome-scale metabolic model of Thermosediminibacter oceani (strain ATCC BAA-1034 / DSM 16646 / JW/IW-1228P): 35 reactions and 44 genes.
The model assigns no subsystems; reactions are grouped by the KEGG pathway of their KEGG reaction, so a group may be only a fragment of its pathway. Arrows are two-way because the pipeline did not curate directions.

1. L-Glutamate:ammonia ligase (ADP-forming), EC 6.3.1.2
   H(+) + L-glutamine zwitterion + ADP + phosphate ⇌ NH4(+) + ATP + L-glutamate  (intracellular)
   Genes: Toce_2208 or MetaCyc_GHIS_2269_MONOMER

2. L-glutamate:NAD+ oxidoreductase (deaminating), EC 1.4.1.2, 1.4.1.3, 1.4.1.4
   H2O + NAD(+) + L-glutamate ⇌ H(+) + NADH(2-) + NH4(+) + 2-oxoglutarate  (intracellular)
   Genes: Toce_1201 or Toce_1173 or MetaCyc_GHIS_1218_MONOMER

3. L-erythro-4-hydroxyglutamate:2-oxoglutarate aminotransferase, EC 2.6.1.1, 2.6.1.23
   2-oxoglutarate + 4-hydroxy-L-glutamate(1-) ⇌ L-glutamate + D-4-hydroxy-2-oxoglutarate  (intracellular)
   Genes: Toce_1173 or Toce_0848

4. D-Aspartate:2-oxoglutarate aminotransferase, EC 2.6.1.21
   4-hydroxy-L-glutamate(1-) + oxaloacetate ⇌ D-4-hydroxy-2-oxoglutarate + D-aspartate(1-)  (intracellular)
   Genes: Toce_0848 or Toce_1173

5. D-4-Hydroxy-2-oxoglutarate glyoxylate-lyase, EC 4.1.1.3, 4.1.2.14, 4.1.3.16
   pyruvate + glyoxylate ⇌ D-4-hydroxy-2-oxoglutarate  (intracellular)
   Genes: Toce_1193 or Toce_1527 or Toce_1828 or Toce_1897

6. putrescine:2-oxoglutarate aminotransferase, EC 2.6.1.29, 2.6.1.82
   putrescine + 2-oxoglutarate ⇌ 4-ammoniobutanal + L-glutamate  (intracellular)
   Genes: Toce_0940

7. L-Glutamine amidohydrolase, EC 1.4.1.13, 1.4.7.1, 3.5.1.2, 3.5.1.38, 4.3.3.6, 6.3.5.4, 6.3.5.5
   H2O + L-glutamine zwitterion ⇌ NH4(+) + L-glutamate  (intracellular)
   Genes: Toce_2208 or MetaCyc_GHIS_613_MONOMER

8. L-Glutamate:NADP+ oxidoreductase (deaminating), EC 1.4.1.13, 1.4.1.2, 1.4.1.3, 1.4.1.4
   H2O + NADP(+) + L-glutamate ⇌ H(+) + NH4(+) + 2-oxoglutarate + NADPH  (intracellular)
   Genes: Toce_1173 or Toce_1201

9. N2-Acetyl-L-ornithine:2-oxoglutarate aminotransferase, EC 2.6.1.11
   2-oxoglutarate + N(2)-acetyl-L-ornithine zwitterion ⇌ 2-acetamido-5-oxopentanoate + L-glutamate  (intracellular)
   Genes: MetaCyc_GHIS_950_MONOMER

10. L-Ornithine:2-oxo-acid aminotransferase, EC 2.6.1.13
   L-ornithinium(1+) + 2-oxoglutarate ⇌ L-glutamic 5-semialdehyde zwitterion + L-glutamate  (intracellular)

11. R03314
   H(+) + H2O + (S)-1-pyrroline-5-carboxylate ⇌ L-glutamic 5-semialdehyde zwitterion  (intracellular)

12. N2-(D-1,3-dicarboxypropyl)-L-arginine:NADP+ oxidoreductase (L-arginine-forming), EC 1.5.1.19
   H2O + D-nopalinate(1-) + NADP(+) ⇌ H(+) + 2-oxoglutarate + NADPH + L-argininium(1+)  (intracellular)
   Genes: MetaCyc_GHIS_238_MONOMER

13. 2-(Nomega-L-arginino)succinate arginine-lyase (fumarate-forming), EC 4.3.2.1
   L-argininium(1+) + fumarate(2-) ⇌ (N(omega)-L-arginino)succinate(1-)  (intracellular)
   Genes: Toce_0157 or MetaCyc_GHIS_157_MONOMER

14. L-Citrulline:L-aspartate ligase (AMP-forming), EC 6.3.4.5
   H(+) + diphosphate(3-) + AMP + (N(omega)-L-arginino)succinate(1-) ⇌ L-citrulline zwitterion + ATP + L-aspartate(1-)  (intracellular)
   Genes: Toce_0156 or MetaCyc_GHIS_156_MONOMER

15. N-(omega)-Hydroxyarginine,NADPH:oxygen oxidoreductase (nitric-oxide-forming), EC 1.14.13.165, 1.14.13.39
   H(+) + 2 H2O + 2 L-citrulline zwitterion + 2 nitric oxide + NADP(+) ⇌ 2 H(+) + 2 N(omega)-hydroxyarginine + 2 dioxygen + NADPH  (intracellular)
   Genes: MetaCyc_GHIS_222_MONOMER

16. L-Arginine,NADPH:oxygen oxidoreductase (N-(omega)-hydroxyarginine-forming), EC 1.14.13.165, 1.14.13.39
   H(+) + dioxygen + NADPH + L-argininium(1+) ⇌ H(+) + N(omega)-hydroxyarginine + H2O + NADP(+)  (intracellular)
   Genes: MetaCyc_GHIS_222_MONOMER

17. L-Proline:NADP+ 5-oxidoreductase, EC 1.5.1.2
   2 H(+) + (S)-1-pyrroline-5-carboxylate + NADPH ⇌ L-proline + NADP(+)  (intracellular)
   Genes: Toce_0024 or MetaCyc_GHIS_24_MONOMER

18. trans-4-Hydroxy-L-proline:NADP+ 5-oxidoreductase, EC 1.5.1.12, 1.5.1.2
   H(+) + H(+) + NADPH + 1-pyrroline-3-hydroxy-5-carboxylate ⇌ NADP(+) + trans-4-hydroxy-L-proline zwitterion  (intracellular)
   Genes: Toce_0024

19. trans-4-Hydroxy-L-proline:NAD+ 5-oxidoreductase, EC 1.5.1.12, 1.5.1.2
   H(+) + H(+) + NADH(2-) + 1-pyrroline-3-hydroxy-5-carboxylate ⇌ NAD(+) + trans-4-hydroxy-L-proline zwitterion  (intracellular)
   Genes: Toce_0024

20. trans-4-Hydroxy-L-proline:(acceptor) oxidoreductase, EC 1.5.-.-, 1.5.1.12, 1.5.99.8
   H(+) + FADH2 + 1-pyrroline-3-hydroxy-5-carboxylate ⇌ trans-4-hydroxy-L-proline zwitterion + FAD  (intracellular)
   Genes: Toce_0024

21. L-Proline:NAD+ 5-oxidoreductase, EC 1.5.1.2, 1.5.99.8
   H(+) + H(+) + NADH(2-) + (S)-1-pyrroline-5-carboxylate ⇌ L-proline + NAD(+)  (intracellular)
   Genes: Toce_0024

22. N4-Acetylaminobutanal:NAD+ oxidoreductase, EC 1.2.1.3
   2 H(+) + NADH(2-) + 4-acetamidobutanoate ⇌ 4-acetamidobutanal + H2O + NAD(+)  (intracellular)
   Genes: MetaCyc_GHIS_568_MONOMER

23. N-Acetylputrescine:oxygen oxidoreductase(deaminating)(flavin-containing), EC 1.4.3.4
   H(+) + NH4(+) + 4-acetamidobutanal + hydrogen peroxide ⇌ H(+) + N-acetylputrescinium + H2O + dioxygen  (intracellular)
   Genes: Toce_0324

24. L-Arginine,NADPH:oxygen oxidoreductase (nitric-oxide-forming), EC 1.14.13.165, 1.14.13.39
   4 H2O + 2 L-citrulline zwitterion + 2 nitric oxide + 3 NADP(+) ⇌ H(+) + 4 dioxygen + 3 NADPH + 2 L-argininium(1+)  (intracellular)
   Genes: MetaCyc_GHIS_222_MONOMER

25. L-arginine carboxy-lyase (agmatine-forming), EC 4.1.1.19
   H(+) + L-argininium(1+) ⇌ CO(2) + agmatinium(2+)  (intracellular)
   Genes: MetaCyc_GHIS_2260_MONOMER

26. Agmatine amidinohydrolase, EC 3.5.3.11
   H2O + agmatinium(2+) ⇌ urea + putrescine  (intracellular)
   Genes: Toce_1150 or MetaCyc_GHIS_1162_MONOMER

27. S-adenosylmethioninamine:putrescine 3-aminopropyltransferase, EC 2.5.1.16
   H(+) + spermidine(3+) + 5'-S-methyl-5'-thioadenosine ⇌ putrescine + S-adenosylmethioninaminium  (intracellular)
   Genes: Toce_1149 or MetaCyc_GHIS_1161_MONOMER

28. S-adenosyl-L-methionine carboxy-lyase [(5-deoxy-5-adenosyl)(3-aminopropyl)methylsulfonium-forming], EC 4.1.1.50
   H(+) + S-adenosyl-L-methionine ⇌ CO(2) + S-adenosylmethioninaminium  (intracellular)
   Genes: Toce_1158 or MetaCyc_GHIS_1170_MONOMER

29. S-adenosylmethioninamine:spermidine 3-aminopropyltransferase, EC 2.5.1.16, 2.5.1.22
   H(+) + 5'-S-methyl-5'-thioadenosine + spermine(4+) ⇌ spermidine(3+) + S-adenosylmethioninaminium  (intracellular)
   Genes: Toce_1149

30. urea-1-carboxylate amidohydrolase, EC 3.5.1.54
   3 H(+) + urea-1-carboxylate + H2O ⇌ 2 CO(2) + 2 NH4(+)  (intracellular)
   Genes: MetaCyc_GHIS_1888_MONOMER

31. L-ornithine ammonia-lyase (cyclizing; L-proline-forming), EC 4.3.1.12
   L-ornithinium(1+) ⇌ L-proline + NH4(+)  (intracellular)
   Genes: Toce_0467 or MetaCyc_GHIS_475_MONOMER

32. proline racemase, EC 5.1.1.4
   D-proline zwitterion ⇌ L-proline  (intracellular)
   Genes: Toce_1677 or MetaCyc_GHIS_1711_MONOMER

33. L-proline:(acceptor) oxidoreductase, EC 1.5.99.8
   H(+) + AH2 + (S)-1-pyrroline-5-carboxylate ⇌ L-proline + an oxidized electron acceptor  (intracellular)
   Genes: Toce_0024

34. N-succinyl-L-glutamate 5-semialdehyde:NAD+ oxidoreductase, EC 1.2.1.71
   2 H(+) + NADH(2-) + N-(3-carboxylatopropanoyl)-L-glutamate(3-) ⇌ N-succinyl-L-glutamic 5-semialdehyde(2-) + H2O + NAD(+)  (intracellular)
   Genes: MetaCyc_GHIS_568_MONOMER

35. 5-Aminopentanoate:lipoate oxidoreductase (cyclizing), EC 1.21.4.1, 1.4.1.12
   lipoate + 5-aminopentanoate ⇌ dihydrolipoate + D-proline zwitterion  (intracellular)
   Genes: Toce_1678 or Toce_1679 or Toce_1681 or Toce_1683 or MetaCyc_GHIS_1714_MONOMER or MetaCyc_GHIS_1712_MONOMER or MetaCyc_GHIS_1713_MONOMER or MetaCyc_GHIS_1715_MONOMER or MetaCyc_GHIS_1717_MONOMER

Subsystem: Arginine and proline metabolism